Nitrogen metabolism in Escherichia coli 2719100
Subsystem of AGORA2 Escherichia coli 2719100, a genome-scale metabolic model of Escherichia coli 2719100, version 2.01. It holds 4 reactions and 4 genes.

reaction | equation | compartment | EC | gene rule | PMID
NADH:hydroxylamine oxidoreductase | Water + Nicotinamide adenine dinucleotide + Ammonium <=> 2 proton + Hydroxylamine + Nicotinamide adenine dinucleotide - reduced | cytosol | - | WP_001761047.1 or EC2719100_RS06245 | -
nitric oxide dioxygenase | Nicotinamide adenine dinucleotide - reduced + 2 Nitric oxide + 2 O2 => proton + Nicotinamide adenine dinucleotide + 2 Nitrate | cytosol | 1.14.12.17 | 1116119.3.3165_88.peg | -
nitric oxide dioxygenase | Nicotinamide adenine dinucleotide phosphate - reduced + 2 Nitric oxide + 2 O2 => proton + Nicotinamide adenine dinucleotide phosphate + 2 Nitrate | cytosol | 1.14.12.17 | 1116119.3.3165_88.peg | -
Ureidoglycolate hydrolase | Water + 2 proton + (-)-Ureidoglycolate => Carbon dioxide + glyoxylate + 2 Ammonium | cytosol | 3.5.3.19 | EC2719100_RS04380 | -

Genes: WP_001761047.1, EC2719100_RS06245, 1116119.3.3165_88.peg, EC2719100_RS04380